Efferocytosis - Pseudomonas aeruginosa YL84
KEGG pathway paeg04148
Organism: Pseudomonas aeruginosa YL84 (Prokaryotes > Bacteria > other Gammaproteobacteria > Pseudomonas)
Projected from a reference pathway through KEGG orthologs, so not all of it need apply to this organism.
Class: Cellular Processes > Transport and catabolism

Genes
AI22_09555: ornithine decarboxylase [K01581; EC 4.1.1.17]
AI22_09995: iron-sulfur protein [K00411; EC 7.1.1.8]
